One subsystem of Xylella fastidiosa 9a5c SEED model (ModelSEED/ProjectNotebooks), a genome-scale metabolic model of Xylella fastidiosa 9a5c: 12 reactions and 9 genes.

- 2 5-Aminolevulinate => 2 H2O + H+ + Porphobilinogen in the cytosol. 5-Aminolevulinate hydro-lyase(adding 5-aminolevulinate and (EC 4.2.1.24), encoded by peg.2292.
- H2O + 4 Porphobilinogen => 4 NH3 + Hydroxymethylbilane in the cytosol. Porphobilinogen ammonia-lyase (polymerizing) (EC 2.5.1.61), encoded by peg.1623.
- Hydroxymethylbilane <=> H2O + UroporphyrinogenIII in the cytosol. Hydroxymethylbilane hydro-lyase(cyclizing) (EC 4.2.1.75), encoded by peg.1794.
- 4 H+ + UroporphyrinogenIII <=> 4 CO2 + CoproporphyrinogenIII in the cytosol. Uroporphyrinogen-III carboxy-lyase (EC 4.1.1.37), encoded by peg.1328.
- O2 + 2 H+ + CoproporphyrinogenIII <=> 2 H2O + 2 CO2 + ProtoporphyrinogenIX in the cytosol. Coproporphyrinogen:oxygen oxidoreductase(decarboxylating) (EC 1.3.3.3), encoded by peg.17.
- 2 S-Adenosyl-L-methionine + UroporphyrinogenIII <=> 2 S-Adenosyl-homocysteine + 2 H+ + Precorrin 2 in the cytosol. S-Adenosyl-L-methionine:uroporphyrin-III C-methyltransferase (EC 2.1.1.107), encoded by peg.829.
- NAD + Precorrin 2 <=> NADH + H+ + Sirohydrochlorin in the cytosol. S-Adenosyl-L-methionine:uroporphyrin-III C-methyltransferase (EC 1.3.1.76), encoded by peg.829.
- 2 H+ + Siroheme <=> Sirohydrochlorin + Fe2+ in the cytosol. S-Adenosyl-L-methionine:uroporphyrin-III C-methyltransferase (EC 4.99.1.4), encoded by peg.829.
- Protoporphyrin + Fe2+ <=> Heme + 2 H+ in the cytosol. Protoporphyrin ferro-lyase (EC 4.99.1.1), encoded by peg.563.
- 4 H+ + UroporphyrinogenI <=> 4 CO2 + CoproporphyrinogenI in the cytosol. Uroporphyrinogen I carboxy-lyase (EC 4.1.1.37), encoded by peg.1328.
- NADPH + H+ + L-Glutamyl-tRNA-Glu <=> NADP + L-Glutamate1-semialdehyde + tRNA-Glu in the cytosol. L-glutamate-semialdehyde: NADP+ (EC 1.2.1.70), encoded by peg.2632.
- 5-Aminolevulinate <=> L-Glutamate1-semialdehyde in the cytosol. (S)-4-Amino-5-oxopentanoate 4,5-aminomutase (EC 5.4.3.8), encoded by peg.2288.

Genes: peg.2292, peg.829, peg.1794, peg.1328, peg.1623, peg.17, peg.2632, peg.563, peg.2288

Subsystem: Heme and Siroheme Biosynthesis